EMBL GEMs Clostridium fimetarium DSM 9179: Glycine and Serine Metabolism
Organism: Clostridium fimetarium DSM 9179
10 reactions and 12 genes.
The model file names no subsystems; reactions are grouped by the subsystem or pathway that their identifiers have in BiGG, VMH, KEGG or MetaCyc, so a group may be only a fragment of its pathway.

1. Alanine glyoxylate aminotransferase  irreversible (AGTi), EC 2.6.1.44
   L-Alanine + Glyoxylate <=> Glycine + Pyruvate  (cytosol)

2. Glycine hydroxymethyltransferase, reversible (GHMT2r), EC 2.1.2.1
   L-Serine + 5,6,7,8-Tetrahydrofolate <=> Glycine + H2O + 5,10-Methylenetetrahydrofolate  (cytosol)
   Genes: WP_092453796.1

3. D-serine dehydrogenase (DSERDHr)
   NADP+ + D-Serine <=> 2-Aminomalonate semialdehyde + H+ + NADPH  (cytosol)
   Genes: WP_092456347.1

4. L-serine dehydrogenase (LSERDHr), EC 1.1.1.276
   NADP+ + L-Serine <=> 2-Aminomalonate semialdehyde + H+ + NADPH  (cytosol)
   Genes: WP_092456347.1 or WP_092457374.1

5. Glycerate kinase (GLYCK2), EC 2.7.1.31
   ATP + (R)-Glycerate => D-Glycerate 2-phosphate + ADP + H+  (cytosol)
   Genes: WP_092450015.1

6. Phosphoglycerate dehydrogenase (PGCD), EC 1.1.1.95
   3-Phospho-D-glycerate + NAD+ => 3-Phosphohydroxypyruvate + H+ + NADH  (cytosol)
   Genes: WP_092454738.1 or WP_092458119.1

7. Phosphoserine transaminase (PSERT), EC 2.6.1.52
   3-Phosphohydroxypyruvate + L-Glutamate => 2-Oxoglutarate + O-Phospho-L-serine  (cytosol)
   Genes: WP_092454740.1

8. Phosphoserine phosphatase (L-serine) (PSP_L), EC 3.1.3.3
   H2O + O-Phospho-L-serine => Phosphate + L-Serine  (cytosol)
   Genes: WP_092456490.1

9. L-serine deaminase (SERD_L), EC 4.3.1.19
   L-Serine => Ammonium + Pyruvate  (cytosol)
   Genes: WP_092456450.1 or (WP_092453994.1 and WP_092453996.1)

10. L-threonine dehydrogenase (THRD), EC 1.1.1.103
   NAD+ + L-Threonine => L-2-Amino-3-oxobutanoate + H+ + NADH  (cytosol)
   Genes: WP_092458116.1